One subsystem of bin39_SPAdes_re-assembly_contigs.fa_assembly.RAST.mdl (vicru93/Community-scale-metabolic-modelling-in-AD), a genome-scale metabolic model of an organism or community that the file does not name: 8 reactions and 13 genes.
The model file names no subsystems; reactions are grouped by the subsystem or pathway that their identifiers have in BiGG, VMH, KEGG or MetaCyc, so a group may be only a fragment of its pathway.

1. 5-methyltetrahydrofolate:NADP+ oxidoreductase, EC 1.5.1.20
   NADP + 5-Methyltetrahydrofolate ⇌ NADPH + H+ + 5-10-Methylenetetrahydrofolate  (cytosol)
   Genes: bin39_SPAdes_re-assembly_contigs.fa_assembly.RAST.CDS.1571 and bin39_SPAdes_re-assembly_contigs.fa_assembly.RAST.CDS.1571_mRNA and bin39_SPAdes_re-assembly_contigs.fa_assembly.RAST.CDS.1578_mRNA and bin39_SPAdes_re-assembly_contigs.fa_assembly.RAST.CDS.1578
   Rhea 19820; KEGG R01224; MetaNetX MNXR101752, MNXR141868

2. 5,10-methylenetetrahydrofolate:NADP+ oxidoreductase, EC 1.5.1.5
   NADP + 5-10-Methylenetetrahydrofolate ⇌ NADPH + 5-10-Methenyltetrahydrofolate  (cytosol)
   Genes: bin39_SPAdes_re-assembly_contigs.fa_assembly.RAST.CDS.1485
   Rhea 22815; KEGG R01220; MetaNetX MNXR101749, MNXR141865

3. 5,10-Methenyltetrahydrofolate 5-hydrolase(decyclizing), EC 3.5.4.9
   H2O + 5-10-Methenyltetrahydrofolate ⇌ H+ + 10-Formyltetrahydrofolate  (cytosol)
   Genes: bin39_SPAdes_re-assembly_contigs.fa_assembly.RAST.CDS.1485
   Rhea 23703; KEGG R01655; MetaNetX MNXR101748

4. S-Aminomethyldihydrolipoylprotein:(6S)-tetrahydrofolate aminomethyltransferase (ammonia-forming), EC 2.1.2.10
   H2O + 5-10-Methenyltetrahydrofolate ⇌ H+ + 5-Formyltetrahydrofolate  (cytosol)
   Genes: bin39_SPAdes_re-assembly_contigs.fa_assembly.RAST.CDS.817 and bin39_SPAdes_re-assembly_contigs.fa_assembly.RAST.CDS.1232 and bin39_SPAdes_re-assembly_contigs.fa_assembly.RAST.CDS.1232_mRNA and bin39_SPAdes_re-assembly_contigs.fa_assembly.RAST.CDS.817_mRNA
   KEGG R02300; MetaNetX MNXR99614

5. 5-methyltetrahydrofolate:NAD+ oxidoreductase, EC 1.5.1.20
   NAD + 5-Methyltetrahydrofolate ⇌ NADH + H+ + 5-10-Methylenetetrahydrofolate  (cytosol)
   Genes: bin39_SPAdes_re-assembly_contigs.fa_assembly.RAST.CDS.1571 and bin39_SPAdes_re-assembly_contigs.fa_assembly.RAST.CDS.1571_mRNA and bin39_SPAdes_re-assembly_contigs.fa_assembly.RAST.CDS.1578_mRNA and bin39_SPAdes_re-assembly_contigs.fa_assembly.RAST.CDS.1578
   Rhea 19824; KEGG R07168; MetaNetX MNXR101751, MNXR142121

6. Formate:tetrahydrofolate ligase (ADP-forming), EC 6.3.4.3
   ATP + Formate + Tetrahydrofolate → ADP + Phosphate + 10-Formyltetrahydrofolate  (cytosol)
   Genes: bin39_SPAdes_re-assembly_contigs.fa_assembly.RAST.CDS.1769_mRNA and bin39_SPAdes_re-assembly_contigs.fa_assembly.RAST.CDS.1769
   KEGG R00943; MetaNetX MNXR139016

7. 5,6,7,8-Tetrahydrofolate:NADP+ oxidoreductase, EC 1.5.1.3
   NADP + Tetrahydrofolate ⇌ NADPH + H+ + Dihydrofolate  (cytosol)
   Genes: bin39_SPAdes_re-assembly_contigs.fa_assembly.RAST.CDS.716 and bin39_SPAdes_re-assembly_contigs.fa_assembly.RAST.CDS.716_mRNA
   Rhea 15011, 15012; KEGG R00939; MetaNetX MNXR139012

8. Dihydrofolate:NADP+ oxidoreductase, EC 1.5.1.3
   NADP + Dihydrofolate ⇌ NADPH + H+ + Folate  (cytosol)
   Genes: bin39_SPAdes_re-assembly_contigs.fa_assembly.RAST.CDS.716 and bin39_SPAdes_re-assembly_contigs.fa_assembly.RAST.CDS.716_mRNA
   Rhea 31106; KEGG R02236; MetaNetX MNXR97400

Genes: bin39_SPAdes_re-assembly_contigs.fa_assembly.RAST.CDS.1571, bin39_SPAdes_re-assembly_contigs.fa_assembly.RAST.CDS.1571_mRNA, bin39_SPAdes_re-assembly_contigs.fa_assembly.RAST.CDS.1578_mRNA, bin39_SPAdes_re-assembly_contigs.fa_assembly.RAST.CDS.1578, bin39_SPAdes_re-assembly_contigs.fa_assembly.RAST.CDS.1485, bin39_SPAdes_re-assembly_contigs.fa_assembly.RAST.CDS.1769_mRNA, bin39_SPAdes_re-assembly_contigs.fa_assembly.RAST.CDS.1769, bin39_SPAdes_re-assembly_contigs.fa_assembly.RAST.CDS.817, bin39_SPAdes_re-assembly_contigs.fa_assembly.RAST.CDS.1232, bin39_SPAdes_re-assembly_contigs.fa_assembly.RAST.CDS.1232_mRNA, bin39_SPAdes_re-assembly_contigs.fa_assembly.RAST.CDS.817_mRNA, bin39_SPAdes_re-assembly_contigs.fa_assembly.RAST.CDS.716, bin39_SPAdes_re-assembly_contigs.fa_assembly.RAST.CDS.716_mRNA

Subsystem: One carbon pool by folate